LPlantarum (Anna-cell/mimeco): 6-hydroxymethyl-dihydropterin diphosphate biosynthesis I
Organism: an organism or community that the file does not name
5 reactions and 1 gene.

1. GTP 7,8-8,9-dihydrolase (rxn00299_c0), EC 3.5.4.16
   H2O + GTP -> 2 H+ + Formate + 7,8-Dihydroneopterin 3'-triphosphate  (cytosol)
   Genes: WP_003642515.1

2. formamidopyrimidine nucleoside triphosphate amidohydrolase (rxn03419_c0), EC 3.5.4.16
   H2O + Formamidopyrimidine nucleoside triphosphate <-> H+ + Formate + 2,5-Diaminopyrimidine nucleoside triphosphate  (cytosol)
   Genes: WP_003642515.1

3. 2,5-Diaminopyrimidine nucleoside triphosphate mutase (rxn03421_c0), EC 3.5.4.16
   2,5-Diaminopyrimidine nucleoside triphosphate <-> 2,5-Diamino-6-(5'-triphosphoryl-3',4'-trihydroxy-2'-oxopentyl)- amino-4-oxopyrimidine  (cytosol)
   Genes: WP_003642515.1

4. 2-Amino-4-hydroxy-6-(erythro-1,2,3-trihydroxypropyl) dihydropteridine triphosphate hydrolase (rxn03174_c0), EC 3.5.4.16
   2,5-Diamino-6-(5'-triphosphoryl-3',4'-trihydroxy-2'-oxopentyl)- amino-4-oxopyrimidine -> H2O + 7,8-Dihydroneopterin 3'-triphosphate  (cytosol)
   Genes: WP_003642515.1

5. GTP 8,9-hydrolase (rxn00302_c0), EC 3.5.4.16
   H2O + GTP -> H+ + Formamidopyrimidine nucleoside triphosphate  (cytosol)
   Genes: WP_003642515.1